A KEGG organism pathway
Organism: Dehalococcoides mccartyi CG5 (Prokaryotes > Bacteria > Chloroflexota > Dehalococcoides) (part 1 of 3)
The steps and any description are KEGG's general ones. This genome's genes are matched to them by orthology.

Reaction sequence 1
1. Pyruvate <=> (S)-2-Acetolactate. (S)-2-Acetolactate + CO2 <=> 2 Pyruvate (R00226, EC 2.2.1.6). Catalysed by acetolactate synthase I/II/III large subunit: X794_03680; acetolactate synthase I/III small subunit: X794_03675.
2. (S)-2-Acetolactate <=> 3-Hydroxy-3-methyl-2-oxobutanoic acid (R05071, EC 1.1.1.86). Catalysed by ketol-acid reductoisomerase: X794_03670.
3. 3-Hydroxy-3-methyl-2-oxobutanoic acid => (R)-2,3-Dihydroxy-3-methylbutanoate. (R)-2,3-Dihydroxy-3-methylbutanoate + NADP+ <=> 3-Hydroxy-3-methyl-2-oxobutanoic acid + NADPH + H+ (R04440, EC 1.1.1.86). Catalysed by ketol-acid reductoisomerase: X794_03670.
Alternative to steps 2-3: (S)-2-Acetolactate => (R)-2,3-Dihydroxy-3-methylbutanoate. (R)-2,3-Dihydroxy-3-methylbutanoate + NADP+ <=> (S)-2-Acetolactate + NADPH + H+ (R04439, EC 1.1.1.86). Catalysed by ketol-acid reductoisomerase: X794_03670.
4. (R)-2,3-Dihydroxy-3-methylbutanoate <=> 3-Methyl-2-oxobutanoic acid. (R)-2,3-Dihydroxy-3-methylbutanoate <=> 3-Methyl-2-oxobutanoic acid + H2O (R04441, EC 4.2.1.9). Catalysed by dihydroxy-acid dehydratase: X794_03685.
5. 3-Methyl-2-oxobutanoic acid <=> L-Valine. L-Valine + 2-Oxoglutarate <=> 3-Methyl-2-oxobutanoic acid + L-Glutamate (R01214, EC 2.6.1.42). Catalysed by branched-chain amino acid aminotransferase: X794_00045.
6. New starting compound: 2-Oxobutanoate <=> (S)-2-Aceto-2-hydroxybutanoate. Pyruvate + 2-Oxobutanoate <=> (S)-2-Aceto-2-hydroxybutanoate + CO2 (R08648, EC 2.2.1.6). Catalysed by acetolactate synthase I/II/III large subunit: X794_03680; acetolactate synthase I/III small subunit: X794_03675.
7. (S)-2-Aceto-2-hydroxybutanoate <=> (R)-3-Hydroxy-3-methyl-2-oxopentanoate (R05069, EC 1.1.1.86). Catalysed by ketol-acid reductoisomerase: X794_03670.
8. (R)-3-Hydroxy-3-methyl-2-oxopentanoate => (R)-2,3-Dihydroxy-3-methylpentanoate. (R)-2,3-Dihydroxy-3-methylpentanoate + NADP+ <=> (R)-3-Hydroxy-3-methyl-2-oxopentanoate + NADPH + H+ (R05068, EC 1.1.1.86). Catalysed by ketol-acid reductoisomerase: X794_03670.
9. (R)-2,3-Dihydroxy-3-methylpentanoate <=> (S)-3-Methyl-2-oxopentanoic acid. (R)-2,3-Dihydroxy-3-methylpentanoate <=> (S)-3-Methyl-2-oxopentanoic acid + H2O (R05070, EC 4.2.1.9). Catalysed by dihydroxy-acid dehydratase: X794_03685.
10. (S)-3-Methyl-2-oxopentanoic acid <=> L-Isoleucine. L-Isoleucine + 2-Oxoglutarate <=> (S)-3-Methyl-2-oxopentanoic acid + L-Glutamate (R02199, EC 2.6.1.42). Catalysed by branched-chain amino acid aminotransferase: X794_00045.

Reaction sequence 2
1. Cob(II)yrinate a,c diamide <=> Adenosyl cobyrinate a,c diamide. 2 ATP + 2 Cob(II)yrinate a,c diamide + [Reduced NADPH---hemoprotein reductase] <=> 2 Triphosphate + 2 Adenosyl cobyrinate a,c diamide + [Oxidized NADPH---hemoprotein reductase] (R12184, EC 2.5.1.17). Catalysed by cob(I)alamin adenosyltransferase: X794_01020, X794_04800, X794_05105.
2. Adenosyl cobyrinate a,c diamide <=> Adenosyl cobyrinate hexaamide. Adenosyl cobyrinate a,c diamide + 4 L-Glutamine + 4 ATP + 4 H2O <=> Adenosyl cobyrinate hexaamide + 4 L-Glutamate + 4 Orthophosphate + 4 ADP (R05225, EC 6.3.5.10). Catalysed by adenosylcobyric acid synthase: X794_04035.
3. Adenosyl cobyrinate hexaamide <=> Adenosyl cobinamide. ATP + Adenosyl cobyrinate hexaamide + (R)-1-Aminopropan-2-ol <=> ADP + Orthophosphate + Adenosyl cobinamide (R07302, EC 6.3.1.10). Catalysed by adenosylcobinamide-phosphate synthase: X794_01025, X794_02660, X794_04795.
4. Adenosyl cobinamide <=> Adenosyl cobinamide phosphate. Adenosyl cobinamide + ATP <=> Adenosyl cobinamide phosphate + ADP (R05221, EC 2.7.1.156). Catalysed by adenosylcobinamide kinase / adenosylcobinamide-phosphate guanylyltransferase: X794_02695. Alternatively: Adenosyl cobinamide + GTP <=> Adenosyl cobinamide phosphate + GDP (R06558, EC 2.7.1.156). Catalysed by adenosylcobinamide kinase / adenosylcobinamide-phosphate guanylyltransferase: X794_02695.
Alternative to steps 3-4: Adenosyl cobyrinate hexaamide <=> Adenosyl cobinamide phosphate. Adenosyl cobyrinate hexaamide + D-1-Aminopropan-2-ol O-phosphate + ATP <=> Adenosyl cobinamide phosphate + ADP + Orthophosphate (R06529, EC 6.3.1.10). Catalysed by adenosylcobinamide-phosphate synthase: X794_01025, X794_02660, X794_04795.
5. Adenosyl cobinamide phosphate <=> Adenosine-GDP-cobinamide. Adenosyl cobinamide phosphate + GTP <=> Adenosine-GDP-cobinamide + Diphosphate (R05222, EC 2.7.7.62). Catalysed by adenosylcobinamide kinase / adenosylcobinamide-phosphate guanylyltransferase: X794_02695.
6. New starting compound: Dimethylbenzimidazole <=> N1-(5-Phospho-alpha-D-ribosyl)-5,6-dimethylbenzimidazole. Nicotinate D-ribonucleotide + Dimethylbenzimidazole <=> Nicotinate + N1-(5-Phospho-alpha-D-ribosyl)-5,6-dimethylbenzimidazole + H+ (R04148, EC 2.4.2.21). Catalysed by nicotinate-nucleotide--dimethylbenzimidazole phosphoribosyltransferase: X794_02680.
7. N1-(5-Phospho-alpha-D-ribosyl)-5,6-dimethylbenzimidazole <=> alpha-Ribazole. N1-(5-Phospho-alpha-D-ribosyl)-5,6-dimethylbenzimidazole + H2O <=> alpha-Ribazole + Orthophosphate (R04594, EC 3.1.3.73). Catalysed by alpha-ribazole phosphatase: X794_02690.
8. Adenosine-GDP-cobinamide + alpha-Ribazole <=> Cobamide coenzyme. Cobamide coenzyme + GMP <=> Adenosine-GDP-cobinamide + alpha-Ribazole (R05223, EC 2.7.8.26). Catalysed by adenosylcobinamide-GDP ribazoletransferase: X794_02685.

Reaction sequence 3
1. L-Aspartate <=> 4-Phospho-L-aspartate. ATP + L-Aspartate <=> ADP + 4-Phospho-L-aspartate (R00480, EC 2.7.2.4). Catalysed by aspartate kinase: X794_07425.
2. 4-Phospho-L-aspartate <=> L-Aspartate 4-semialdehyde. L-Aspartate 4-semialdehyde + Orthophosphate + NADP+ <=> 4-Phospho-L-aspartate + NADPH + H+ (R02291, EC 1.2.1.11). Catalysed by aspartate-semialdehyde dehydrogenase: X794_04220.
3. L-Aspartate 4-semialdehyde <=> (2S,4S)-4-Hydroxy-2,3,4,5-tetrahydrodipicolinate. L-Aspartate 4-semialdehyde + Pyruvate <=> (2S,4S)-4-Hydroxy-2,3,4,5-tetrahydrodipicolinate + H2O (R10147, EC 4.3.3.7). Catalysed by 4-hydroxy-tetrahydrodipicolinate synthase: X794_04225.
4. (2S,4S)-4-Hydroxy-2,3,4,5-tetrahydrodipicolinate <=> 2,3,4,5-Tetrahydrodipicolinate. 2,3,4,5-Tetrahydrodipicolinate + NAD+ + H2O <=> (2S,4S)-4-Hydroxy-2,3,4,5-tetrahydrodipicolinate + NADH + H+ (R04198, EC 1.17.1.8). Catalysed by 4-hydroxy-tetrahydrodipicolinate reductase: X794_04215. Alternatively: 2,3,4,5-Tetrahydrodipicolinate + NADP+ + H2O <=> (2S,4S)-4-Hydroxy-2,3,4,5-tetrahydrodipicolinate + NADPH + H+ (R04199, EC 1.17.1.8). Catalysed by 4-hydroxy-tetrahydrodipicolinate reductase: X794_04215.
5. 2,3,4,5-Tetrahydrodipicolinate <=> LL-2,6-Diaminoheptanedioate. LL-2,6-Diaminoheptanedioate + 2-Oxoglutarate <=> 2,3,4,5-Tetrahydrodipicolinate + L-Glutamate + H2O (R07613, EC 2.6.1.83). Catalysed by LL-diaminopimelate aminotransferase: X794_02920.
6. LL-2,6-Diaminoheptanedioate <=> meso-2,6-Diaminoheptanedioate (R02735, EC 5.1.1.7). Catalysed by diaminopimelate epimerase: X794_02925.
7. meso-2,6-Diaminoheptanedioate <=> L-Lysine. meso-2,6-Diaminoheptanedioate <=> L-Lysine + CO2 (R00451, EC 4.1.1.20). Catalysed by diaminopimelate decarboxylase: X794_02085.

Reaction sequence 4
1. Chorismate <=> Anthranilate. Chorismate + Ammonia <=> Anthranilate + Pyruvate + H2O (R00985, EC 4.1.3.27). Catalysed by anthranilate synthase component I: X794_06350; anthranilate synthase component II: X794_06355. Alternatively: Chorismate + L-Glutamine <=> Anthranilate + Pyruvate + L-Glutamate (R00986, EC 4.1.3.27). Catalysed by anthranilate synthase component I: X794_06350; anthranilate synthase component II: X794_06355.
2. Anthranilate <=> N-(5-Phospho-D-ribosyl)anthranilate. N-(5-Phospho-D-ribosyl)anthranilate + Diphosphate <=> Anthranilate + 5-Phospho-alpha-D-ribose 1-diphosphate (R01073, EC 2.4.2.18). Catalysed by anthranilate phosphoribosyltransferase: X794_00585, trpD (X794_06360).
3. N-(5-Phospho-D-ribosyl)anthranilate <=> 1-(2-Carboxyphenylamino)-1-deoxy-D-ribulose 5-phosphate (R03509, EC 5.3.1.24). Catalysed by phosphoribosylanthranilate isomerase: X794_06370.
4. 1-(2-Carboxyphenylamino)-1-deoxy-D-ribulose 5-phosphate <=> Indoleglycerol phosphate. 1-(2-Carboxyphenylamino)-1-deoxy-D-ribulose 5-phosphate <=> Indoleglycerol phosphate + CO2 + H2O (R03508, EC 4.1.1.48). Catalysed by indole-3-glycerol phosphate synthase: X794_06365.
5. Indoleglycerol phosphate <=> L-Tryptophan. L-Serine + Indoleglycerol phosphate <=> L-Tryptophan + D-Glyceraldehyde 3-phosphate + H2O (R02722, EC 4.2.1.20). Catalysed by tryptophan synthase alpha chain: X794_06385; tryptophan synthase beta chain: X794_06380; tryptophan synthase beta chain: X794_04540.

Reaction sequence 5
1. L-Glutamate <=> N-Acetyl-L-glutamate. Acetyl-CoA + L-Glutamate <=> CoA + N-Acetyl-L-glutamate (R00259, EC 2.3.1.1). Catalysed by amino-acid N-acetyltransferase: X794_01710; glutamate N-acetyltransferase / amino-acid N-acetyltransferase: X794_05245.
2. N-Acetyl-L-glutamate <=> N-Acetyl-L-glutamate 5-phosphate. ATP + N-Acetyl-L-glutamate <=> ADP + N-Acetyl-L-glutamate 5-phosphate (R02649, EC 2.7.2.8). Catalysed by acetylglutamate kinase: X794_05250.
3. N-Acetyl-L-glutamate 5-phosphate <=> N-Acetyl-L-glutamate 5-semialdehyde. N-Acetyl-L-glutamate 5-semialdehyde + Orthophosphate + NADP+ <=> N-Acetyl-L-glutamate 5-phosphate + NADPH + H+ (R03443, EC 1.2.1.38). Catalysed by N-acetyl-gamma-glutamyl-phosphate reductase: argC (X794_07390).
4. N-Acetyl-L-glutamate 5-semialdehyde <=> N-Acetylornithine. N-Acetylornithine + 2-Oxoglutarate <=> N-Acetyl-L-glutamate 5-semialdehyde + L-Glutamate (R02283, EC 2.6.1.11). Catalysed by acetylornithine/N-succinyldiaminopimelate aminotransferase: X794_05255.
5. N-Acetylornithine <=> L-Ornithine. N-Acetylornithine + L-Glutamate <=> L-Ornithine + N-Acetyl-L-glutamate (R02282, EC 2.3.1.35). Catalysed by glutamate N-acetyltransferase / amino-acid N-acetyltransferase: X794_05245.

Reaction sequence 6
1. IMP <=> Xanthosine 5'-phosphate. IMP + NAD+ + H2O <=> Xanthosine 5'-phosphate + NADH + H+ (R01130, EC 1.1.1.205). Catalysed by IMP dehydrogenase: X794_01350.
2. Xanthosine 5'-phosphate <=> GMP. ATP + Xanthosine 5'-phosphate + Ammonia <=> AMP + Diphosphate + GMP (R01230, EC 6.3.5.2). Catalysed by GMP synthase (glutamine-hydrolysing): guaA (X794_03695). Alternatively: ATP + Xanthosine 5'-phosphate + L-Glutamine + H2O <=> AMP + Diphosphate + GMP + L-Glutamate (R01231, EC 6.3.5.2). Catalysed by GMP synthase (glutamine-hydrolysing): guaA.
3. GMP <=> GDP. ATP + GMP <=> ADP + GDP (R00332, EC 2.7.4.8). Catalysed by guanylate kinase: gmk (X794_00175).
4. GDP <=> GTP. ATP + GDP <=> ADP + GTP (R00330, EC 2.7.4.6). Catalysed by nucleoside-diphosphate kinase: X794_01400.

Reaction sequence 7
1. UMP <=> UDP. ATP + UMP <=> ADP + UDP (R00158, EC 2.7.4.22). Catalysed by uridylate kinase: pyrH (X794_01305).
2. UDP <=> UTP. ATP + UDP <=> ADP + UTP (R00156, EC 2.7.4.6). Catalysed by nucleoside-diphosphate kinase: X794_01400.
3. UTP <=> CTP. ATP + UTP + Ammonia <=> ADP + Orthophosphate + CTP (R00571, EC 6.3.4.2). Catalysed by CTP synthase: pyrG (X794_06040). Alternatively: ATP + UTP + L-Glutamine + H2O <=> ADP + Orthophosphate + CTP + L-Glutamate (R00573, EC 6.3.4.2). Catalysed by CTP synthase: pyrG.
4. CTP <=> CDP. ATP + CDP <=> ADP + CTP (R00570, EC 2.7.4.6). Catalysed by nucleoside-diphosphate kinase: X794_01400.

Reaction sequence 8
1. L-Aspartate <=> Iminoaspartate. L-Aspartate + Oxygen <=> Iminoaspartate + Hydrogen peroxide (R00481, EC 1.4.3.16). Catalysed by L-aspartate oxidase: X794_05900.
2. Iminoaspartate <=> Quinolinate. Quinolinate + 2 H2O + Orthophosphate <=> Iminoaspartate + Glycerone phosphate (R04292, EC 2.5.1.72). Catalysed by quinolinate synthase: X794_07215.
3. Quinolinate <=> Nicotinate D-ribonucleotide. Nicotinate D-ribonucleotide + Diphosphate + CO2 <=> Quinolinate + 5-Phospho-alpha-D-ribose 1-diphosphate (R03348, EC 2.4.2.19). Catalysed by nicotinate-nucleotide pyrophosphorylase (carboxylating): X794_05895.
4. Nicotinate D-ribonucleotide <=> Deamino-NAD+. ATP + Nicotinate D-ribonucleotide <=> Diphosphate + Deamino-NAD+ (R03005, EC 2.7.7.18). Catalysed by nicotinate-nucleotide adenylyltransferase: X794_00015.
5. Deamino-NAD+ <=> NAD+. ATP + Deamino-NAD+ + L-Glutamine + H2O <=> AMP + Diphosphate + NAD+ + L-Glutamate (R00257, EC 6.3.5.1). Catalysed by NAD+ synthase (glutamine-hydrolysing): X794_04715.

Reaction sequence 9
1. D-Fructose 6-phosphate + D-Glyceraldehyde 3-phosphate <=> D-Erythrose 4-phosphate + D-Xylulose 5-phosphate (R01067, EC 2.2.1.1). Catalysed by transketolase: X794_02615.
2. D-Erythrose 4-phosphate + D-Fructose 6-phosphate <=> Sedoheptulose 7-phosphate + D-Glyceraldehyde 3-phosphate. Sedoheptulose 7-phosphate + D-Glyceraldehyde 3-phosphate <=> D-Erythrose 4-phosphate + D-Fructose 6-phosphate (R08575, EC 2.2.1.2). Catalysed by transaldolase: X794_06035.
3. Sedoheptulose 7-phosphate + D-Glyceraldehyde 3-phosphate <=> D-Ribose 5-phosphate + D-Xylulose 5-phosphate (R01641, EC 2.2.1.1). Catalysed by transketolase: X794_02615.
4. D-Xylulose 5-phosphate <=> D-Ribulose 5-phosphate. D-Ribulose 5-phosphate <=> D-Xylulose 5-phosphate (R01529, EC 5.1.3.1). Catalysed by ribulose-phosphate 3-epimerase: X794_02605.
5. D-Ribulose 5-phosphate <=> D-Ribose 5-phosphate. D-Ribose 5-phosphate <=> D-Ribulose 5-phosphate (R01056, EC 5.3.1.6). Catalysed by ribose 5-phosphate isomerase B: X794_02610.

Reaction sequence 10
1. Pantothenate <=> D-4'-Phosphopantothenate. ATP + Pantothenate <=> ADP + D-4'-Phosphopantothenate (R03018, EC 2.7.1.33). Catalysed by type III pantothenate kinase: X794_01565.
2. D-4'-Phosphopantothenate <=> (R)-4'-Phosphopantothenoyl-L-cysteine. CTP + D-4'-Phosphopantothenate + L-Cysteine <=> CMP + Diphosphate + (R)-4'-Phosphopantothenoyl-L-cysteine (R04231, EC 6.3.2.5). Catalysed by phosphopantothenoylcysteine decarboxylase / phosphopantothenate---cysteine ligase: X794_01570.
3. (R)-4'-Phosphopantothenoyl-L-cysteine <=> Pantetheine 4'-phosphate. (R)-4'-Phosphopantothenoyl-L-cysteine <=> Pantetheine 4'-phosphate + CO2 (R03269, EC 4.1.1.36). Catalysed by phosphopantothenoylcysteine decarboxylase / phosphopantothenate---cysteine ligase: X794_01570.
4. Pantetheine 4'-phosphate <=> Dephospho-CoA. ATP + Pantetheine 4'-phosphate <=> Diphosphate + Dephospho-CoA (R03035, EC 2.7.7.3). Catalysed by pantetheine-phosphate adenylyltransferase: X794_00805.
5. Dephospho-CoA <=> CoA. ATP + Dephospho-CoA <=> ADP + CoA (R00130, EC 2.7.1.24). Catalysed by dephospho-CoA kinase: X794_05600.

Reaction sequence 11
1. IMP <=> N6-(1,2-Dicarboxyethyl)-AMP. GTP + IMP + L-Aspartate <=> GDP + Orthophosphate + N6-(1,2-Dicarboxyethyl)-AMP (R01135, EC 6.3.4.4). Catalysed by adenylosuccinate synthase: X794_04240.
2. N6-(1,2-Dicarboxyethyl)-AMP <=> AMP. N6-(1,2-Dicarboxyethyl)-AMP <=> Fumarate + AMP (R01083, EC 4.3.2.2). Catalysed by adenylosuccinate lyase: X794_03715.
3. AMP <=> ADP. ATP + AMP <=> 2 ADP (R00127, EC 2.7.4.3). Catalysed by adenylate kinase: X794_01895.
4. ADP <=> ATP. ATP + NDP <=> ADP + Nucleoside triphosphate (R00331, EC 2.7.4.6). Catalysed by nucleoside-diphosphate kinase: X794_01400.

Reaction sequence 12
1. Tetrahydrofolate <=> 5,10-Methylenetetrahydrofolate. 5,10-Methylenetetrahydrofolate + Glycine + H2O <=> Tetrahydrofolate + L-Serine (R00945, EC 2.1.2.1). Catalysed by glycine hydroxymethyltransferase: glyA (X794_01605).
2. 5,10-Methylenetetrahydrofolate <=> 5,10-Methenyltetrahydrofolate. 5,10-Methylenetetrahydrofolate + NADP+ <=> 5,10-Methenyltetrahydrofolate + NADPH (R01220, EC 1.5.1.5). Catalysed by methylenetetrahydrofolate dehydrogenase (NADP+) / methenyltetrahydrofolate cyclohydrolase: X794_02735.
3. 5,10-Methenyltetrahydrofolate <=> 10-Formyltetrahydrofolate. 5,10-Methenyltetrahydrofolate + H2O <=> 10-Formyltetrahydrofolate + H+ (R01655, EC 3.5.4.9). Catalysed by methylenetetrahydrofolate dehydrogenase (NADP+) / methenyltetrahydrofolate cyclohydrolase: X794_02735.
4. 10-Formyltetrahydrofolate <=> Tetrahydrofolate. Tetrahydrofolate + Formate + ATP <=> ADP + Orthophosphate + 10-Formyltetrahydrofolate (R00943, EC 6.3.4.3). Catalysed by formate--tetrahydrofolate ligase: X794_02750.

Reaction sequence 13
1. 3-Methyl-2-oxobutanoic acid + Acetyl-CoA <=> alpha-Isopropylmalate. alpha-Isopropylmalate + CoA <=> Acetyl-CoA + 3-Methyl-2-oxobutanoic acid + H2O (R01213, EC 2.3.3.13). Catalysed by 2-isopropylmalate synthase: X794_03640, X794_03665.
2. alpha-Isopropylmalate => (2R,3S)-3-Isopropylmalate. alpha-Isopropylmalate <=> 2-Isopropylmaleate + H2O (R03968, EC 4.2.1.33). Catalysed by 3-isopropylmalate/(R)-2-methylmalate dehydratase large subunit: X794_01665, X794_03655; 3-isopropylmalate/(R)-2-methylmalate dehydratase small subunit: X794_01670, leuD (X794_03650). Then: (2R,3S)-3-Isopropylmalate <=> 2-Isopropylmaleate + H2O (R04001, EC 4.2.1.33). Catalysed by 3-isopropylmalate/(R)-2-methylmalate dehydratase large subunit: X794_01665, X794_03655; 3-isopropylmalate/(R)-2-methylmalate dehydratase small subunit: X794_01670, leuD.
3. (2R,3S)-3-Isopropylmalate <=> 4-Methyl-2-oxopentanoate. (2R,3S)-3-Isopropylmalate + NAD+ <=> (2S)-2-Isopropyl-3-oxosuccinate + NADH + H+ (R04426, EC 1.1.1.85). Catalysed by 3-isopropylmalate dehydrogenase: X794_03645. Then: 4-Methyl-2-oxopentanoate + CO2 <=> (2S)-2-Isopropyl-3-oxosuccinate (R01652). Non-enzymatic.

Reaction sequence 14
1. D-Fructose 6-phosphate <=> D-Glucosamine 6-phosphate. L-Glutamine + D-Fructose 6-phosphate <=> L-Glutamate + D-Glucosamine 6-phosphate (R00768, EC 2.6.1.16). Catalysed by glutamine---fructose-6-phosphate transaminase (isomerizing): X794_02070.
2. D-Glucosamine 6-phosphate <=> alpha-D-Glucosamine 1-phosphate. alpha-D-Glucosamine 1-phosphate <=> D-Glucosamine 6-phosphate (R02060, EC 5.4.2.10). Catalysed by phosphoglucosamine mutase: X794_02055.
3. alpha-D-Glucosamine 1-phosphate <=> N-Acetyl-alpha-D-glucosamine 1-phosphate. Acetyl-CoA + alpha-D-Glucosamine 1-phosphate <=> CoA + N-Acetyl-alpha-D-glucosamine 1-phosphate (R05332, EC 2.3.1.157). Catalysed by UDP-N-acetylglucosamine diphosphorylase / glucose-1-phosphate thymidylyltransferase / UDP-N-acetylgalactosamine diphosphorylase / glucosamine-1-phosphate N-acetyltransferase / galactosamine-1-phosphate N-acetyltransferase: X794_02060.
4. N-Acetyl-alpha-D-glucosamine 1-phosphate <=> UDP-N-acetyl-alpha-D-glucosamine. UTP + N-Acetyl-alpha-D-glucosamine 1-phosphate <=> Diphosphate + UDP-N-acetyl-alpha-D-glucosamine (R00416, EC 2.7.7.23). Catalysed by UDP-N-acetylglucosamine diphosphorylase / glucose-1-phosphate thymidylyltransferase / UDP-N-acetylgalactosamine diphosphorylase / glucosamine-1-phosphate N-acetyltransferase / galactosamine-1-phosphate N-acetyltransferase: X794_02060.

Reaction sequence 15
1. L-Glutamate <=> L-Glutamyl 5-phosphate. ATP + L-Glutamate <=> ADP + L-Glutamyl 5-phosphate (R00239, EC 2.7.2.11). Catalysed by glutamate 5-kinase: X794_05375.
2. L-Glutamyl 5-phosphate <=> L-Glutamate 5-semialdehyde. L-Glutamate 5-semialdehyde + Orthophosphate + NADP+ <=> L-Glutamyl 5-phosphate + NADPH + H+ (R03313, EC 1.2.1.41). Catalysed by glutamate-5-semialdehyde dehydrogenase: X794_05410.
3. L-Glutamate 5-semialdehyde <=> (S)-1-Pyrroline-5-carboxylate. L-Glutamate 5-semialdehyde <=> (S)-1-Pyrroline-5-carboxylate + H2O (R03314). Non-enzymatic.
4. (S)-1-Pyrroline-5-carboxylate <=> L-Proline. L-Proline + NADP+ <=> (S)-1-Pyrroline-5-carboxylate + NADPH + H+ (R01251, EC 1.5.1.2). Catalysed by pyrroline-5-carboxylate reductase: X794_00820.

Reaction sequence 16
1. Carbamoyl phosphate + L-Ornithine <=> L-Citrulline. Carbamoyl phosphate + L-Ornithine <=> Orthophosphate + L-Citrulline (R01398, EC 2.1.3.3). Catalysed by ornithine carbamoyltransferase: X794_05960.
2. L-Citrulline + L-Aspartate <=> N-(L-Arginino)succinate. ATP + L-Citrulline + L-Aspartate <=> AMP + Diphosphate + N-(L-Arginino)succinate (R01954, EC 6.3.4.5). Catalysed by argininosuccinate synthase: X794_05265.
3. N-(L-Arginino)succinate <=> L-Arginine + Fumarate. N-(L-Arginino)succinate <=> Fumarate + L-Arginine (R01086, EC 4.3.2.1). Catalysed by argininosuccinate lyase: X794_05270.

Reaction sequence 17
1. L-Serine <=> O-Acetyl-L-serine. L-Serine + Acetyl-CoA <=> O-Acetyl-L-serine + CoA (R00586, EC 2.3.1.30). Catalysed by serine O-acetyltransferase: X794_07205.
2. O-Acetyl-L-serine + Hydrogen sulfide <=> L-Cysteine. O-Acetyl-L-serine + Hydrogen sulfide <=> L-Cysteine + Acetate (R00897, EC 2.5.1.47). Catalysed by cysteine synthase: X794_04780.

Reaction sequence 18 (genes listed for only part of it)
1. 5-Phospho-alpha-D-ribose 1-diphosphate + L-Glutamine <=> 5-Phosphoribosylamine. 5-Phosphoribosylamine + Diphosphate + L-Glutamate <=> L-Glutamine + 5-Phospho-alpha-D-ribose 1-diphosphate + H2O (R01072, EC 2.4.2.14). Catalysed by amidophosphoribosyltransferase: X794_06065.
2. 5-Phosphoribosylamine <=> 5'-Phosphoribosylglycinamide. ATP + 5-Phosphoribosylamine + Glycine <=> ADP + Orthophosphate + 5'-Phosphoribosylglycinamide (R04144, EC 6.3.4.13). Catalysed by phosphoribosylamine---glycine ligase: X794_03705.
3. 5'-Phosphoribosylglycinamide <=> 5'-Phosphoribosyl-N-formylglycinamide. 10-Formyltetrahydrofolate + 5'-Phosphoribosylglycinamide <=> Tetrahydrofolate + 5'-Phosphoribosyl-N-formylglycinamide (R04325, EC 2.1.2.2). Catalysed by phosphoribosylglycinamide formyltransferase 1: X794_02785.
4. 5'-Phosphoribosyl-N-formylglycinamide <=> 2-(Formamido)-N1-(5'-phosphoribosyl)acetamidine. ATP + 5'-Phosphoribosyl-N-formylglycinamide + L-Glutamine + H2O <=> ADP + Orthophosphate + 2-(Formamido)-N1-(5'-phosphoribosyl)acetamidine + L-Glutamate (R04463, EC 6.3.5.3). Catalysed by phosphoribosylformylglycinamidine synthase subunit PurQ / glutaminase: X794_01320; phosphoribosylformylglycinamidine synthase subunit PurSL: X794_01325.
5. 2-(Formamido)-N1-(5'-phosphoribosyl)acetamidine <=> Aminoimidazole ribotide. ATP + 2-(Formamido)-N1-(5'-phosphoribosyl)acetamidine <=> ADP + Orthophosphate + Aminoimidazole ribotide (R04208, EC 6.3.3.1). Catalysed by phosphoribosylformylglycinamidine cyclo-ligase: X794_06070.
6. Aminoimidazole ribotide <=> 5-Carboxyamino-1-(5-phospho-D-ribosyl)imidazole. Reaction R07404. No gene is listed for this step.
7. 5-Carboxyamino-1-(5-phospho-D-ribosyl)imidazole <=> 1-(5-Phospho-D-ribosyl)-5-amino-4-imidazolecarboxylate (R07405, EC 5.4.99.18). Catalysed by 5-(carboxyamino)imidazole ribonucleotide mutase: X794_03710.
8. 1-(5-Phospho-D-ribosyl)-5-amino-4-imidazolecarboxylate <=> 1-(5'-Phosphoribosyl)-5-amino-4-(N-succinocarboxamide)-imidazole. ATP + 1-(5-Phospho-D-ribosyl)-5-amino-4-imidazolecarboxylate + L-Aspartate <=> ADP + Orthophosphate + 1-(5'-Phosphoribosyl)-5-amino-4-(N-succinocarboxamide)-imidazole (R04591, EC 6.3.2.6). Catalysed by phosphoribosylaminoimidazole-succinocarboxamide synthase: X794_03720.
9. 1-(5'-Phosphoribosyl)-5-amino-4-(N-succinocarboxamide)-imidazole <=> 1-(5'-Phosphoribosyl)-5-amino-4-imidazolecarboxamide. 1-(5'-Phosphoribosyl)-5-amino-4-(N-succinocarboxamide)-imidazole <=> Fumarate + 1-(5'-Phosphoribosyl)-5-amino-4-imidazolecarboxamide (R04559, EC 4.3.2.2). Catalysed by adenylosuccinate lyase: X794_03715.
10. 1-(5'-Phosphoribosyl)-5-amino-4-imidazolecarboxamide <=> 1-(5'-Phosphoribosyl)-5-formamido-4-imidazolecarboxamide. 10-Formyltetrahydrofolate + 1-(5'-Phosphoribosyl)-5-amino-4-imidazolecarboxamide <=> Tetrahydrofolate + 1-(5'-Phosphoribosyl)-5-formamido-4-imidazolecarboxamide (R04560, EC 2.1.2.3). Catalysed by phosphoribosylaminoimidazolecarboxamide formyltransferase / IMP cyclohydrolase: purH (X794_06080).
11. 1-(5'-Phosphoribosyl)-5-formamido-4-imidazolecarboxamide <=> IMP. IMP + H2O <=> 1-(5'-Phosphoribosyl)-5-formamido-4-imidazolecarboxamide (R01127, EC 3.5.4.10). Catalysed by phosphoribosylaminoimidazolecarboxamide formyltransferase / IMP cyclohydrolase: purH.

Reaction sequence 19 (genes listed for only part of it)
1. CO2 + D-Ribulose 1,5-bisphosphate <=> 3-Phospho-D-glycerate. Reaction R00024. No gene is listed for this step.
2. 3-Phospho-D-glycerate <=> 3-Phospho-D-glyceroyl phosphate. ATP + 3-Phospho-D-glycerate <=> ADP + 3-Phospho-D-glyceroyl phosphate (R01512, EC 2.7.2.3). Catalysed by phosphoglycerate kinase: pgk (X794_02945).
3. 3-Phospho-D-glyceroyl phosphate <=> D-Glyceraldehyde 3-phosphate. D-Glyceraldehyde 3-phosphate + Orthophosphate + NAD+ <=> 3-Phospho-D-glyceroyl phosphate + NADH + H+ (R01061, EC 1.2.1.12). Catalysed by glyceraldehyde 3-phosphate dehydrogenase (phosphorylating): gapA (X794_02360).
4. D-Glyceraldehyde 3-phosphate <=> Glycerone phosphate (R01015, EC 5.3.1.1). Catalysed by triosephosphate isomerase (TIM): tpiA (X794_02935).
5. D-Glyceraldehyde 3-phosphate + Glycerone phosphate <=> D-Fructose 1,6-bisphosphate. D-Fructose 1,6-bisphosphate <=> Glycerone phosphate + D-Glyceraldehyde 3-phosphate (R01068, EC 4.1.2.13). Catalysed by fructose 1,6-bisphosphate aldolase/phosphatase: X794_05110.
6. D-Fructose 1,6-bisphosphate <=> D-Fructose 6-phosphate. D-Fructose 1,6-bisphosphate + H2O <=> D-Fructose 6-phosphate + Orthophosphate (R00762, EC 3.1.3.11). Catalysed by fructose 1,6-bisphosphate aldolase/phosphatase: X794_05110.
7. D-Fructose 6-phosphate + D-Glyceraldehyde 3-phosphate <=> D-Erythrose 4-phosphate + D-Xylulose 5-phosphate. Reaction R01067 (X794_02615), as in step 1 of reaction sequence 9.
8. D-Erythrose 4-phosphate + Glycerone phosphate <=> Sedoheptulose 1,7-bisphosphate. Reaction R01829. No gene is listed for this step.
9. From the product of step 7: D-Erythrose 4-phosphate + D-Fructose 6-phosphate <=> Sedoheptulose 7-phosphate + D-Glyceraldehyde 3-phosphate. Reaction R08575 (X794_06035), as in step 2 of reaction sequence 9.
10. From the product of step 8: Sedoheptulose 1,7-bisphosphate <=> Sedoheptulose 7-phosphate. Reaction R01845. No gene is listed for this step.
11. Sedoheptulose 7-phosphate + D-Glyceraldehyde 3-phosphate <=> D-Ribose 5-phosphate + D-Xylulose 5-phosphate. Reaction R01641 (X794_02615), as in step 3 of reaction sequence 9.
12. D-Ribose 5-phosphate <=> D-Ribulose 5-phosphate. Reaction R01056 (X794_02610), as in step 5 of reaction sequence 9.
13. From the product of step 11: D-Xylulose 5-phosphate <=> D-Ribulose 5-phosphate. Reaction R01529 (X794_02605), as in step 4 of reaction sequence 9.
14. D-Ribulose 5-phosphate <=> D-Ribulose 1,5-bisphosphate. Reaction R01523. No gene is listed for this step.

Reaction sequence 20 (genes listed for only part of it)
1. alpha-D-Glucose <=> alpha-D-Glucose 6-phosphate. ATP + alpha-D-Glucose <=> ADP + alpha-D-Glucose 6-phosphate (R01786, EC 2.7.1.2). Catalysed by glucokinase: X794_00245.
2. alpha-D-Glucose 6-phosphate <=> D-Fructose 6-phosphate (R13199, EC 5.3.1.9). Catalysed by glucose/mannose-6-phosphate isomerase: X794_01960.
3. D-Fructose 6-phosphate <=> D-Fructose 1,6-bisphosphate. ATP + D-Fructose 6-phosphate <=> ADP + D-Fructose 1,6-bisphosphate (R00756, EC 2.7.1.11). Catalysed by 6-phosphofructokinase 2: X794_05715.
4. D-Fructose 1,6-bisphosphate <=> Glycerone phosphate + D-Glyceraldehyde 3-phosphate. Reaction R01068 (X794_05110), as in step 5 of reaction sequence 19.
5. Glycerone phosphate <=> D-Glyceraldehyde 3-phosphate. Reaction R01015 (tpiA), as in step 4 of reaction sequence 19.
6. D-Glyceraldehyde 3-phosphate <=> 3-Phospho-D-glyceroyl phosphate. Reaction R01061 (gapA), as in step 3 of reaction sequence 19.
7. 3-Phospho-D-glyceroyl phosphate <=> 3-Phospho-D-glycerate. Reaction R01512 (pgk), as in step 2 of reaction sequence 19.
8. 3-Phospho-D-glycerate <=> 2-Phospho-D-glycerate. 2-Phospho-D-glycerate <=> 3-Phospho-D-glycerate (R01518, EC 5.4.2.12). Catalysed by 2,3-bisphosphoglycerate-independent phosphoglycerate mutase: X794_02940, X794_07435.
9. 2-Phospho-D-glycerate <=> Phosphoenolpyruvate. 2-Phospho-D-glycerate <=> Phosphoenolpyruvate + H2O (R00658, EC 4.2.1.11). Catalysed by enolase 1/2/3: eno (X794_02375).
10. Phosphoenolpyruvate <=> Pyruvate. Reaction R00200. No gene is listed for this step.

Reaction sequence 21 (genes listed for only part of it)
1. GTP <=> 2,5-Diamino-6-(5-phospho-D-ribosylamino)pyrimidin-4(3H)-one. GTP + 4 H2O <=> Formate + 2,5-Diamino-6-(5-phospho-D-ribosylamino)pyrimidin-4(3H)-one + 2 Orthophosphate (R00425, EC 3.5.4.25). Catalysed by 3,4-dihydroxy 2-butanone 4-phosphate synthase / GTP cyclohydrolase II: X794_04935.
2. 2,5-Diamino-6-(5-phospho-D-ribosylamino)pyrimidin-4(3H)-one <=> 5-Amino-6-(5'-phosphoribosylamino)uracil. 2,5-Diamino-6-(5-phospho-D-ribosylamino)pyrimidin-4(3H)-one + H2O <=> 5-Amino-6-(5'-phosphoribosylamino)uracil + Ammonia (R03459, EC 3.5.4.26). Catalysed by diaminohydroxyphosphoribosylaminopyrimidine deaminase / 5-amino-6-(5-phosphoribosylamino)uracil reductase: X794_04945.
3. 5-Amino-6-(5'-phosphoribosylamino)uracil <=> 5-Amino-6-(5'-phospho-D-ribitylamino)uracil. 5-Amino-6-(5'-phospho-D-ribitylamino)uracil + NADP+ <=> 5-Amino-6-(5'-phosphoribosylamino)uracil + NADPH + H+ (R03458, EC 1.1.1.193). Catalysed by diaminohydroxyphosphoribosylaminopyrimidine deaminase / 5-amino-6-(5-phosphoribosylamino)uracil reductase: X794_04945.
4. 5-Amino-6-(5'-phospho-D-ribitylamino)uracil <=> 5-Amino-6-(1-D-ribitylamino)uracil. Reaction R07280. No gene is listed for this step.
5. New starting compound: D-Ribulose 5-phosphate <=> L-3,4-Dihydroxybutan-2-one 4-phosphate. D-Ribulose 5-phosphate <=> L-3,4-Dihydroxybutan-2-one 4-phosphate + Formate (R07281, EC 4.1.99.12). Catalysed by 3,4-dihydroxy 2-butanone 4-phosphate synthase / GTP cyclohydrolase II: X794_04935.
6. 5-Amino-6-(1-D-ribitylamino)uracil + L-3,4-Dihydroxybutan-2-one 4-phosphate <=> 6,7-Dimethyl-8-(D-ribityl)lumazine. 5-Amino-6-(1-D-ribitylamino)uracil + L-3,4-Dihydroxybutan-2-one 4-phosphate <=> 6,7-Dimethyl-8-(D-ribityl)lumazine + 2 H2O + Orthophosphate (R04457, EC 2.5.1.78). Catalysed by 6,7-dimethyl-8-ribityllumazine synthase: ribH (X794_04930).
7. 6,7-Dimethyl-8-(D-ribityl)lumazine <=> Riboflavin. 2 6,7-Dimethyl-8-(D-ribityl)lumazine <=> Riboflavin + 5-Amino-6-(1-D-ribitylamino)uracil (R00066, EC 2.5.1.9). Catalysed by riboflavin synthase: X794_04940.
8. Riboflavin <=> FMN. ATP + Riboflavin <=> ADP + FMN (R00549, EC 2.7.1.26). Catalysed by riboflavin kinase / FMN adenylyltransferase: X794_02420.
9. FMN <=> FAD. ATP + FMN <=> Diphosphate + FAD (R00161, EC 2.7.7.2). Catalysed by riboflavin kinase / FMN adenylyltransferase: X794_02420.

Reaction sequence 22 (genes listed for only part of it)
1. 5-Phospho-alpha-D-ribose 1-diphosphate <=> 1-(5-Phospho-D-ribosyl)-ATP. 1-(5-Phospho-D-ribosyl)-ATP + Diphosphate <=> ATP + 5-Phospho-alpha-D-ribose 1-diphosphate (R01071, EC 2.4.2.17). Catalysed by ATP phosphoribosyltransferase: X794_03740.
2. 1-(5-Phospho-D-ribosyl)-ATP <=> Phosphoribosyl-AMP. Reaction R04035. No gene is listed for this step.
3. Phosphoribosyl-AMP <=> 5-(5-Phospho-D-ribosylaminoformimino)-1-(5-phosphoribosyl)-imidazole-4-carboxamide. Phosphoribosyl-AMP + H2O <=> 5-(5-Phospho-D-ribosylaminoformimino)-1-(5-phosphoribosyl)-imidazole-4-carboxamide (R04037, EC 3.5.4.19). Catalysed by phosphoribosyl-AMP cyclohydrolase: X794_05630.
4. 5-(5-Phospho-D-ribosylaminoformimino)-1-(5-phosphoribosyl)-imidazole-4-carboxamide <=> N-(5'-Phospho-D-1'-ribulosylformimino)-5-amino-1-(5''-phospho-D-ribosyl)-4-imidazolecarboxamide (R04640, EC 5.3.1.16). Catalysed by phosphoribosylformimino-5-aminoimidazole carboxamide ribotide isomerase: X794_05640.
5. N-(5'-Phospho-D-1'-ribulosylformimino)-5-amino-1-(5''-phospho-D-ribosyl)-4-imidazolecarboxamide <=> D-erythro-1-(Imidazol-4-yl)glycerol 3-phosphate. N-(5'-Phospho-D-1'-ribulosylformimino)-5-amino-1-(5''-phospho-D-ribosyl)-4-imidazolecarboxamide + L-Glutamine <=> D-erythro-1-(Imidazol-4-yl)glycerol 3-phosphate + 1-(5'-Phosphoribosyl)-5-amino-4-imidazolecarboxamide + L-Glutamate (R04558, EC 4.3.2.10). Catalysed by imidazole glycerol-phosphate synthase subunit HisF: X794_04160, X794_04750; imidazole glycerol-phosphate synthase subunit HisH: hisH (X794_04765).
6. D-erythro-1-(Imidazol-4-yl)glycerol 3-phosphate <=> 3-(Imidazol-4-yl)-2-oxopropyl phosphate. D-erythro-1-(Imidazol-4-yl)glycerol 3-phosphate <=> 3-(Imidazol-4-yl)-2-oxopropyl phosphate + H2O (R03457, EC 4.2.1.19). Catalysed by imidazoleglycerol-phosphate dehydratase: hisB (X794_03725).
7. 3-(Imidazol-4-yl)-2-oxopropyl phosphate <=> L-Histidinol phosphate. L-Histidinol phosphate + 2-Oxoglutarate <=> 3-(Imidazol-4-yl)-2-oxopropyl phosphate + L-Glutamate (R03243, EC 2.6.1.9). Catalysed by histidinol-phosphate aminotransferase: X794_02665, X794_03730.
8. L-Histidinol phosphate <=> L-Histidinol. Reaction R03013. No gene is listed for this step.
9. L-Histidinol <=> L-Histidinal. L-Histidinol + NAD+ <=> L-Histidinal + NADH + H+ (R03012, EC 1.1.1.23). Catalysed by histidinol dehydrogenase: X794_03735.
10. L-Histidinal <=> L-Histidine. L-Histidinal + H2O + NAD+ <=> L-Histidine + NADH + H+ (R01163, EC 1.1.1.23). Catalysed by histidinol dehydrogenase: X794_03735.

Reaction sequence 23
1. ADP <=> dADP. dADP + Thioredoxin disulfide + H2O <=> Thioredoxin + ADP (R02017, EC 1.17.4.1). Catalysed by ribonucleoside-diphosphate reductase alpha chain: X794_01015, X794_01175, X794_02515.
2. dADP <=> dATP. ATP + dADP <=> ADP + dATP (R01137, EC 2.7.4.6). Catalysed by nucleoside-diphosphate kinase: X794_01400.
3. New starting compound: GDP <=> dGDP. dGDP + Thioredoxin disulfide + H2O <=> GDP + Thioredoxin (R02019, EC 1.17.4.1). Catalysed by ribonucleoside-diphosphate reductase alpha chain: X794_01015, X794_01175, X794_02515.
4. dGDP <=> dGTP. ATP + dGDP <=> ADP + dGTP (R01857, EC 2.7.4.6). Catalysed by nucleoside-diphosphate kinase: X794_01400.

The pathway described above: Metabolic pathways - Dehalococcoides mccartyi CG5
KEGG pathway dmz01100
Class: Pathway map
